oxidative phosphorylation in Arabidopsis thaliana
Subsystem of Arnold2014_WT_Cntl_Loopless_100220 (HAHerrmann/FluxSamplingCol0Fum2), a genome-scale metabolic model of Arabidopsis thaliana. It holds 4 reactions and 66 genes.

reaction | equation | compartment | EC | gene rule | PMID
NADH dehydrogenase (Q) | 5 H+, proton [mitochondrion] + NADH [mitochondrion] + Ubiquinone [mitochondrion] -> Ubiquinol [mitochondrion] + 4 H+, proton [intermembraneSpace] + NAD+ [mitochondrion] | several | 1.6.5.3 | (ATMG01275 or ATMG01120 or ATMG00516) and (ATMG00285 or ATMG01320) and ATMG00990 and (nad4 [ATMG00580] or nad4L [ATMG00650]) and (ATMG00513 or ATMG00665 or ATMG00060) and nad6 [ATMG00270] and nad7 [ATMG00510] and ATMG00070 and EMB1467 [AT5G37510] and AT5G11770 (AT1G79010 or AT1G16700) and CI51 [AT5G08530] and AT4G02580 | -
ATP synthase | Orthophosphate [mitochondrion] + 4 H+, proton [intermembraneSpace] + ADP [mitochondrion] <-> 3 H+, proton [mitochondrion] + H2O, water [mitochondrion] + ATP [mitochondrion] | several | 3.6.3.14 | 3*(atp1 [ATMG01190]) and 3*(AT5G08670 or AT5G08690 or AT5G08680) and ATP3 [AT2G33040] and (ATP5 [AT5G13450] or AT5G47030) and AT1G51650 and (ATMG00410 or ATMG01170) and 2*(ATMG00640 or ATMG00480) and 12*(ATMG01080 or AT2G07671) and ATPQ [AT3G52300] | -
Cytc reductase | 2 H+, proton [mitochondrion] + Ubiquinol [mitochondrion] + 2 Oxidized cytochrome c [mitochondrion] -> 2 Reduced cytochrome c [mitochondrion] + 4 H+, proton [intermembraneSpace] + Ubiquinone [mitochondrion] | several | 1.10.2.2 | (AT1G51980 or MPPalpha [AT3G16480]) and MPPBETA [AT3G02090] and (AT2G07727 or ATMG00220) and (AT3G27240 or AT5G40810) and (AT5G13440 or AT5G13430) and (AT2G01090 or AT1G15120) and (AT4G32470 or AT5G25450) and (AT3G10860 or AT5G05370) and AT3G52730 | -
Cytc oxidase | 8 H+, proton [mitochondrion] + 4 Reduced cytochrome c [mitochondrion] + O2, oxygen [mitochondrion] -> 4 Oxidized cytochrome c [mitochondrion] + 2 H2O, water [mitochondrion] + 4 H+, proton [intermembraneSpace] | several | 1.9.3.1 | cox1 [ATMG01360] and cox2 [ATMG00160] and ATMG00730 and (AT3G15640 or AT1G80230) and (AT2G47380 or AT3G62400 or AT5G61310) and AT4G37380 and (COX6B [AT1G22450] or AT5G57815 or AT4G28060) | -